2702.329 (emmamglass/Gardnerella_Pangenome): Methane metabolism
Organism: Gardnerella vaginalis
3 reactions and 3 genes.
The model file names no subsystems; reactions are grouped by the subsystem or pathway that their identifiers have in BiGG, VMH, KEGG or MetaCyc, so a group may be only a fragment of its pathway.
Gene identifiers with a prefix, such as cthm:CFE_0172, appear to be sequence matches in KEGG and can belong to other species.

1. carbon-monoxide,water:ferredoxin oxidoreductase (rxn33380_c), EC 1.2.7.4
   CO2 + 3 H+ + Reducedferredoxin ⇌ CO + H2O + Oxidizedferredoxin  (cytosol)
   Genes: cthm:CFE_0172

2. Fructose-Bisphosphate Aldolase, Putative (rxn31335_c), EC 4.1.2.13
   Glycerone-phosphate + Glyceraldehyde3-phosphate ⇌ D-fructose-1,6-bisphosphate  (cytosol)
   Genes: gvh:HMPREF9231_1338

3. D-Arabino-Hex-3-Ulose-6-Phosphate Isomerase (rxn03644_c), EC 5.3.1.27
   D-arabino-6-Phospho-hex-3-ulose ⇌ D-fructose-6-phosphate  (cytosol)
   Genes: gvg:HMPREF0421_21239

Genes: cthm:CFE_0172, gvh:HMPREF9231_1338, gvg:HMPREF0421_21239